One subsystem of BTH_with_gprs.xml~ (wbryant/incognito), a genome-scale metabolic model of Bacteroides thetaiotaomicron VPI-5482: 65 reactions and 30 genes.
The model file names no subsystems; reactions are grouped by the subsystem or pathway that their identifiers have in BiGG, VMH, KEGG or MetaCyc, so a group may be only a fragment of its pathway.

1. adenylate kinase, EC 2.7.4.3
   ATP(4-) + AMP ⇌ 2 ADP  (cytoplasm)
   Genes: BT_4387

2. AMP nucleosidase, EC 3.2.2.4
   H2O + AMP → Adenine + alpha-D-Ribose 5-phosphate  (cytoplasm)
   Genes: BT_0888

3. adenine phosphoribosyltransferase, EC 2.4.2.7, 2.4.2.8
   Adenine + 5-Phospho-alpha-D-ribose 1-diphosphate → AMP + Diphosphate  (cytoplasm)
   Genes: BT_3267

4. purine-nucleoside phosphorylase (Adenosine), EC 2.4.2.1
   phosphate + Adenosine ⇌ Adenine + alpha-D-Ribose 1-phosphate  (cytoplasm)
   Genes: BT_1881 or BT_4554

5. purine-nucleoside phosphorylase (Deoxyadenosine), EC 2.4.2.1
   phosphate + Deoxyadenosine ⇌ Adenine + 2-Deoxy-D-ribose 1-phosphate  (cytoplasm)
   Genes: BT_1881 or BT_4554

6. deoxyuridine phosphorylase, EC 2.4.2.1, 2.4.2.2, 2.4.2.3
   phosphate + Deoxyuridine ⇌ 2-Deoxy-D-ribose 1-phosphate + Uracil  (cytoplasm)
   Genes: BT_1881 or BT_4554

7. purine-nucleoside phosphorylase (Deoxyguanosine), EC 2.4.2.1, 2.4.2.4
   phosphate + Deoxyguanosine ⇌ 2-Deoxy-D-ribose 1-phosphate + Guanine  (cytoplasm)
   Genes: BT_1881 or BT_4554

8. purine-nucleoside phosphorylase (Deoxyinosine), EC 2.4.2.1, 2.4.2.4
   phosphate + Deoxyinosine ⇌ 2-Deoxy-D-ribose 1-phosphate + Hypoxanthine  (cytoplasm)
   Genes: BT_1881 or BT_4554

9. hypoxanthine phosphoribosyltransferase (Hypoxanthine), EC 2.4.2.8
   5-Phospho-alpha-D-ribose 1-diphosphate + Hypoxanthine → Diphosphate + IMP  (cytoplasm)
   Genes: BT_4386

10. 5'-nucleotidase (IMP), EC 3.1.3.5, 3.1.3.99
   H2O + IMP → phosphate + Inosine  (cytoplasm)
   Genes: BT_1236 or (BT_2440 and BT_2441)

11. Inosine hydrolase, EC 3.2.2.1, 3.2.2.2, 3.2.2.8
   H2O + Inosine → D-Ribose + Hypoxanthine  (cytoplasm)
   Genes: BT_2808

12. purine-nucleoside phosphorylase (Inosine), EC 2.4.2.1, 2.4.2.15
   phosphate + Inosine ⇌ Hypoxanthine + alpha-D-Ribose 1-phosphate  (cytoplasm)
   Genes: BT_1881 or BT_4554

13. purine-nucleoside phosphorylase (Guanosine), EC 2.4.2.1, 2.4.2.15
   phosphate + Guanosine ⇌ Guanine + alpha-D-Ribose 1-phosphate  (cytoplasm)
   Genes: BT_1881 or BT_4554

14. guanine phosphoribosyltransferase, EC 2.4.2.22, 2.4.2.7, 2.4.2.8
   5-Phospho-alpha-D-ribose 1-diphosphate + Guanine → Diphosphate + GMP  (cytoplasm)
   Genes: BT_4386

15. guanylate kinase (GMP:ATP), EC 2.7.4.8
   ATP(4-) + GMP ⇌ ADP + GDP  (cytoplasm)
   Genes: BT_2009

16. 5'-nucleotidase (GMP), EC 3.1.3.5
   H2O + GMP → phosphate + Guanosine  (cytoplasm)
   Genes: BT_1236 or (BT_2440 and BT_2441)

17. purine-nucleoside phosphorylase (Xanthosine), EC 2.4.2.-, 2.4.2.1
   phosphate + Xanthosine ⇌ alpha-D-Ribose 1-phosphate + Xanthine  (cytoplasm)
   Genes: BT_1881 or BT_4554

18. xanthine phosphoribosyltransferase, EC 2.4.2.22, 2.4.2.8
   5-Phospho-alpha-D-ribose 1-diphosphate + Xanthine → Diphosphate + Xanthosine 5'-phosphate  (cytoplasm)
   Genes: BT_0427 or BT_4386

19. 5'-nucleotidase (XMP), EC 3.1.3.5
   H2O + Xanthosine 5'-phosphate → phosphate + Xanthosine  (cytoplasm)
   Genes: BT_1236 or (BT_2440 and BT_2441)

20. Xanthosine hydrolase, EC 3.2.2.1
   H2O + Xanthosine → D-Ribose + Xanthine  (cytoplasm)
   Genes: BT_2808

21. uracil phosphoribosyltransferase, EC 2.4.2.9
   5-Phospho-alpha-D-ribose 1-diphosphate + Uracil → UMP + Diphosphate  (cytoplasm)
   Genes: BT_2791

22. 5'-nucleotidase (UMP), EC 3.1.3.5
   H2O + UMP → phosphate + Uridine  (cytoplasm)
   Genes: BT_1236 or (BT_2440 and BT_2441)

23. uridine kinase (ATP:Uridine), EC 2.7.1.213, 2.7.1.48
   ATP(4-) + Uridine → H+ + ADP + UMP  (cytoplasm)
   Genes: BT_0184 or BT_2527

24. uridine kinase (GTP:Uridine), EC 2.7.1.48
   GTP + Uridine → H+ + UMP + GDP  (cytoplasm)
   Genes: BT_0184 or BT_2527

25. cytidylate kinase (CMP), EC 2.7.4.14, 2.7.4.25
   ATP(4-) + CMP ⇌ ADP + CDP  (cytoplasm)
   Genes: BT_2060 or BT_2093

26. nucleoside-diphosphate kinase (ATP:CDP), EC 2.7.4.6
   ATP(4-) + CDP ⇌ ADP + CTP  (cytoplasm)
   Genes: BT_3925

27. ribonucleoside-triphosphate reductase (CTP), EC 1.17.4.2
   Reduced thioredoxin + CTP → H2O + Oxidized thioredoxin + dCTP  (cytoplasm)
   Genes: BT_1998 and BT_1999

28. nucleoside-diphosphate kinase (ATP:dCDP), EC 2.7.4.6
   ATP(4-) + dCDP ⇌ ADP + dCTP  (cytoplasm)
   Genes: BT_3925

29. cytidylate kinase (dCMP), EC 2.7.4.13, 2.7.4.14, 2.7.4.25
   ATP(4-) + dCMP ⇌ ADP + dCDP  (cytoplasm)
   Genes: BT_2060 or BT_2093

30. deoxyadenylate kinase, EC 2.7.4.11, 2.7.4.13, 2.7.4.3
   ATP(4-) + dAMP ⇌ ADP + dADP  (cytoplasm)
   Genes: BT_4387

31. nucleoside-diphosphate kinase (ATP:dADP), EC 2.7.4.6
   ATP(4-) + dADP ⇌ ADP + dATP  (cytoplasm)
   Genes: BT_3925

32. nucleoside-diphosphate kinase (ATP:GDP), EC 2.7.4.6
   ATP(4-) + GDP ⇌ ADP + GTP  (cytoplasm)
   Genes: BT_3925

33. nucleoside-diphosphate kinase (ATP:UDP), EC 2.7.4.6
   ATP(4-) + UDP ⇌ ADP + UTP  (cytoplasm)
   Genes: BT_3925

34. Nucleoside triphosphate pyrophosphorylase (utp), EC 3.6.1.8, 3.6.1.9
   H2O + UTP → H+ + UMP + Diphosphate  (cytoplasm)
   Genes: BT_4350

35. ribonucleoside-triphosphate reductase (UTP), EC 1.17.4.2
   Reduced thioredoxin + UTP → H2O + Oxidized thioredoxin + dUTP  (cytoplasm)
   Genes: BT_1998 and BT_1999

36. dUTP diphosphatase, EC 3.6.1.-, 3.6.1.23, 3.6.1.9
   H2O + dUTP → H+ + Diphosphate + dUMP  (cytoplasm)
   Genes: BT_3461 or BT_4350

37. 5'-nucleotidase (dUMP), EC 3.1.3.5, 3.1.3.89
   H2O + dUMP → phosphate + Deoxyuridine  (cytoplasm)
   Genes: BT_1236 or BT_4003 or (BT_2440 and BT_2441)

38. deoxyuridine kinase (ATP:Deoxyuridine), EC 2.7.1.145, 2.7.1.21
   ATP(4-) + Deoxyuridine → H+ + ADP + dUMP  (cytoplasm)
   Genes: BT_2275

39. thymidylate synthase, EC 2.1.1.45
   dUMP + 5,10-Methylenetetrahydrofolate → 7,8-Dihydrofolate + dTMP  (cytoplasm)
   Genes: BT_2047

40. dTMP kinase, EC 2.7.4.12, 2.7.4.13, 2.7.4.9
   ATP(4-) + dTMP ⇌ ADP + dTDP  (cytoplasm)

41. nucleoside-diphosphate kinase (ATP:dTDP), EC 2.7.4.6
   ATP(4-) + dTDP ⇌ ADP + dTTP  (cytoplasm)
   Genes: BT_3925

42. 5'-nucleotidase (dTMP), EC 3.1.3.35, 3.1.3.5, 3.1.3.89
   H2O + dTMP → phosphate + Thymidine  (cytoplasm)
   Genes: BT_1236 or (BT_2440 and BT_2441)

43. thymidine kinase (ATP:thymidine), EC 2.7.1.145, 2.7.1.21
   ATP(4-) + Thymidine → H+ + ADP + dTMP  (cytoplasm)
   Genes: BT_2275

44. uridylate kinase (dUMP), EC 2.7.4.13, 2.7.4.4, 2.7.4.9
   ATP(4-) + dUMP ⇌ ADP + dUDP  (cytoplasm)
   Genes: BT_2242

45. nucleoside-diphosphate kinase (ATP:dUDP), EC 2.7.4.6
   ATP(4-) + dUDP ⇌ ADP + dUTP  (cytoplasm)
   Genes: BT_3925

46. nicotinate-nucleotide adenylyltransferase, EC 2.7.7.1, 2.7.7.18
   H+ + ATP(4-) + Nicotinate D-ribonucleotide ⇌ Diphosphate + Deamino-NAD+  (cytoplasm)
   Genes: BT_2011

47. 5'-nucleotidase (dCMP), EC 3.1.3.5, 3.1.3.89
   H2O + dCMP → phosphate + Deoxycytidine  (cytoplasm)
   Genes: BT_1236 or (BT_2440 and BT_2441)

48. deoxycytidine deaminase, EC 3.5.4.5
   H2O + H+ + Deoxycytidine → Ammonium + Deoxyuridine  (cytoplasm)
   Genes: BT_1539

49. 5'-nucleotidase (CMP), EC 3.1.3.5, 3.1.3.91
   H2O + CMP → phosphate + Cytidine  (cytoplasm)
   Genes: BT_1236 or (BT_2440 and BT_2441)

50. cytidine deaminase, EC 3.5.4.5
   H2O + H+ + Cytidine → Ammonium + Uridine  (cytoplasm)
   Genes: BT_1539

51. ATPcytidine 5-phosphotransferase, EC 2.7.1.213, 2.7.1.48
   ATP(4-) + Cytidine → H+ + ADP + CMP  (cytoplasm)
   Genes: BT_0184 or BT_2527

52. cytidine kinase (GTP), EC 2.7.1.213, 2.7.1.48
   GTP + Cytidine → H+ + GDP + CMP  (cytoplasm)
   Genes: BT_0184 or BT_2527

53. 5'-nucleotidase (dAMP), EC 3.1.3.5, 3.1.3.89
   H2O + dAMP → phosphate + Deoxyadenosine  (cytoplasm)
   Genes: BT_1236 or (BT_2440 and BT_2441)

54. 5'-nucleotidase (AMP), EC 3.1.3.5
   H2O + AMP → phosphate + Adenosine  (cytoplasm)
   Genes: BT_1236 or (BT_2440 and BT_2441)

55. Nucleoside triphosphate pyrophosphorylase (ditp), EC 3.6.1.-, 3.6.1.66
   H2O + dITP → H+ + Diphosphate + dIMP  (cytoplasm)
   Genes: BT_4350

56. Nucleoside triphosphate pyrophosphorylase (xtp), EC 3.6.1.-, 3.6.1.66
   H2O + XTP → H+ + Diphosphate + Xanthosine 5'-phosphate  (cytoplasm)
   Genes: BT_4350

57. Nucleoside triphosphate pyrophosphorylase (gtp), EC 3.6.1.-, 3.6.1.8, 3.6.1.9
   H2O + GTP → H+ + Diphosphate + GMP  (cytoplasm)
   Genes: BT_4350

58. Nucleoside triphosphate pyrophosphorylase (itp), EC 3.6.1.-, 3.6.1.8, 3.6.1.9
   H2O + ITP → H+ + Diphosphate + IMP  (cytoplasm)
   Genes: BT_4350

59. ribonucleoside-triphosphate reductase (ATP), EC 1.17.4.2
   ATP(4-) + Reduced thioredoxin → H2O + Oxidized thioredoxin + dATP  (cytoplasm)
   Genes: BT_1998 and BT_1999

60. ribonucleoside-triphosphate reductase (GTP), EC 1.17.4.2
   GTP + Reduced thioredoxin → H2O + Oxidized thioredoxin + dGTP  (cytoplasm)
   Genes: BT_1998 and BT_1999

61. nucleoside-diphosphate kinase (ATP:dGDP), EC 2.7.4.6
   ATP(4-) + dGDP ⇌ ADP + dGTP  (cytoplasm)
   Genes: BT_3925

62. Nucleoside triphosphate pyrophosphorylase (dgtp), EC 3.6.1.-, 3.6.1.19, 3.6.1.9
   H2O + dGTP → H+ + Diphosphate + dGMP  (cytoplasm)
   Genes: BT_4350

63. deoxyguanylate kinase (dGMP:ATP), EC 2.7.4.12, 2.7.4.13, 2.7.4.8
   ATP(4-) + dGMP ⇌ ADP + dGDP  (cytoplasm)
   Genes: BT_2009

64. 5'-nucleotidase (dGMP), EC 3.1.3.5, 3.1.3.89
   H2O + dGMP → phosphate + Deoxyguanosine  (cytoplasm)
   Genes: BT_1236 or (BT_2440 and BT_2441)

65. Nucleoside triphosphate tripolyhydrolase, EC 3.1.5.1
   H2O + dGTP → Inorganic triphosphate + Deoxyguanosine  (cytoplasm)
   Genes: BT_3460 or BT_4208

Subsystem: Nucleotide Salvage Pathway